One subsystem of AGORA2 Rhodococcus erythropolis PR4, a genome-scale metabolic model of Rhodococcus erythropolis PR4, version 2.01: 5 reactions and 21 genes.

reaction | equation | compartment | EC | gene rule | PMID
3-Hydroxyisobutyryl-Coenzyme A Hydrolase | 3-hydroxypropanoyl-CoA(4-) + Water → 3-hydroxypropionate + Coenzyme A + proton | cytosol | 3.1.2.4 | g.461.peg.3102 | -
Aminobutyraldehyde Dehydrogenase | 4-Aminobutanal + Water + Nicotinamide adenine dinucleotide → 4-Aminobutanoate + 2 proton + Nicotinamide adenine dinucleotide - reduced | cytosol | 1.2.1.-, 1.2.1.19, 1.2.1.3 | (g.461.peg.359 or g.461.peg.5210 or g.461.peg.4269 or g.461.peg.5020 or g.461.peg.365 or g.461.peg.75 or g.461.peg.1254 or g.461.peg.6616 or g.461.peg.3280 or g.461.peg.4331 or g.461.peg.555 or g.461.peg.1618 or g.461.peg.18 or g.461.peg.867 or g.461.peg.3215 or g.461.peg.5251 or g.461.peg.4823) or g.461.peg.4222 or g.461.peg.6473 | -
4-Aminobutyraldehyde:nad[c]+ oxidoreductase | 4-Aminobutanal + Water + Nicotinamide adenine dinucleotide phosphate ⇌ 4-Aminobutanoate + 2 proton + Nicotinamide adenine dinucleotide phosphate - reduced | cytosol | 1.2.1.3 | g.461.peg.18 or g.461.peg.1618 or g.461.peg.867 or g.461.peg.3215 or g.461.peg.5251 or g.461.peg.4823 or g.461.peg.6616 or g.461.peg.4331 or g.461.peg.3280 or g.461.peg.555 or g.461.peg.365 or g.461.peg.75 or g.461.peg.1254 or g.461.peg.359 or g.461.peg.5210 or g.461.peg.4269 or g.461.peg.5020 | -
Aspartate 1-Decarboxylase | L-aspartate + proton → beta-alanine + Carbon dioxide | cytosol | 4.1.1.11, 4.1.1.15 | 234621.6.1081.peg | -
Beta-Aminopropion Aldehyde:NAD+ Oxidoreductase | beta-Aminopropion aldehyde + Water + Nicotinamide adenine dinucleotide → beta-alanine + 2 proton + Nicotinamide adenine dinucleotide - reduced | cytosol | - | g.461.peg.1254 or g.461.peg.75 or g.461.peg.365 or g.461.peg.5020 or g.461.peg.5210 or g.461.peg.4269 or g.461.peg.359 or g.461.peg.4823 or g.461.peg.5251 or g.461.peg.3215 or g.461.peg.867 or g.461.peg.18 or g.461.peg.1618 or g.461.peg.555 or g.461.peg.4331 or g.461.peg.3280 or g.461.peg.6616 | -

Genes: g.461.peg.3102, g.461.peg.359, g.461.peg.5210, g.461.peg.4269, g.461.peg.5020, g.461.peg.365, g.461.peg.75, g.461.peg.1254, g.461.peg.6616, g.461.peg.3280, g.461.peg.4331, g.461.peg.555, g.461.peg.1618, g.461.peg.18, g.461.peg.867, g.461.peg.3215, g.461.peg.5251, g.461.peg.4823, g.461.peg.4222, g.461.peg.6473, 234621.6.1081.peg

Subsystem: Beta-alanine metabolism